SRR9275248.asm1 (Gibbons-Lab/2021_microbiome_course_data): Folate biosynthesis
Organism: an organism or community that the file does not name
5 reactions and 3 genes.
The model file names no subsystems; reactions are grouped by the subsystem or pathway that their identifiers have in BiGG, VMH, KEGG or MetaCyc, so a group may be only a fragment of its pathway.

reaction | equation | compartment | EC | gene rule | PMID
Dihydrofolate:NAD+ oxidoreductase | Folate + H+ + NADH → 7,8-Dihydrofolate + NAD+ | cytosol | 1.5.1.3 | k141_31_119 | -
Dihydroneopterin aldolase | Dihydroneopterin → 2 Amino 4 hydroxy 6 hydroxymethyl 7 8 dihydropteridine + Glycolaldehyde | cytosol | - | k141_31_83 | -
Dihydropteroate synthase | 2 Amino 4 hydroxy 6 hydroxymethyl 7 8 dihydropteridine + 4-Aminobenzoate → Dihydropteroate + H2O | cytosol | - | k141_31_84 | -
5,6,7,8-Tetrahydrofolate:NAD+ oxidoreductase | Folate + 2 H+ + 2 NADH → 2 NAD+ + 5,6,7,8-Tetrahydrofolate | cytosol | 1.5.1.3 | k141_31_119 | -
5,6,7,8-Tetrahydrofolate:NADP+ oxidoreductase | Folate + 2 H+ + 2 NADPH → 2 NADP+ + 5,6,7,8-Tetrahydrofolate | cytosol | 1.5.1.3 | k141_31_119 | -